# Starch and sucrose metabolism - Agrobacterium sp. RAC06
KEGG pathway agc00500
Organism: Agrobacterium sp. RAC06 (Prokaryotes > Bacteria > Alphaproteobacteria > Agrobacterium)
The steps and any description are KEGG's general ones. This genome's genes are matched to them by orthology.
Class: Metabolism > Carbohydrate metabolism

## Trehalose biosynthesis, D-glucose-1P => trehalose (module M00565, complete in this genome)
Step 1: D-Glucose 1-phosphate => ADP-glucose. ATP + D-Glucose 1-phosphate <=> Diphosphate + ADP-glucose (R00948, EC 2.7.7.27). Catalysed by glucose-1-phosphate adenylyltransferase: glgC (BSY240_3946).
Step 2: ADP-glucose => Amylose. ADP-glucose + Amylose <=> ADP + Amylose (R02421, EC 2.4.1.21). Catalysed by starch synthase: glgA1 (BSY240_2163), glgA1 (BSY240_3945).
Step 3: Amylose <=> Starch (R02110, EC 2.4.1.18). Catalysed by 1,4-alpha-glucan branching enzyme: glgB (BSY240_3947).
Step 4: Starch => Maltodextrin. Starch + n H2O <=> (n+1) Maltodextrin (R11261, EC 3.2.1.68). Catalysed by isoamylase: glgX (BSY240_3413).
Step 5: Maltodextrin <=> 1-alpha-D-[(1->4)-alpha-D-Glucosyl](n-1)-alpha-D-glucopyranoside (R01824, EC 5.4.99.15). Catalysed by (1->4)-alpha-D-glucan 1-alpha-D-glucosylmutase: treY (BSY240_3759).
Step 6: 1-alpha-D-[(1->4)-alpha-D-Glucosyl](n-1)-alpha-D-glucopyranoside => alpha,alpha-Trehalose. 1-alpha-D-[(1->4)-alpha-D-Glucosyl](n-1)-alpha-D-glucopyranoside + H2O <=> alpha,alpha-Trehalose + Maltodextrin (R11256, EC 3.2.1.141). Catalysed by maltooligosyltrehalose trehalohydrolase: treZ (BSY240_3634).

## Glycogen degradation, glycogen => glucose-6P (module M00855, partly present)
Step 1: Starch => D-Glucose 1-phosphate. Starch + Orthophosphate <=> Amylose + D-Glucose 1-phosphate (R02111, EC 2.4.1.1). Catalysed by glycogen phosphorylase: glgP (BSY240_3948); glycogen debranching enzyme: glgX (BSY240_3938).
Step 2: D-Glucose 1-phosphate <=> D-Glucose 6-phosphate (R08639, EC 5.4.2.2). Catalysed by phosphoglucomutase: pgm (BSY240_3944).

## Further reactions
  D-Glucose 1-phosphate => UDP-glucose. UTP + D-Glucose 1-phosphate <=> Diphosphate + UDP-glucose (R00289, EC 2.7.7.9). Catalysed by UTP--glucose-1-phosphate uridylyltransferase: galU (BSY240_3972), galU (BSY240_4690).
  D-Glucose => D-Glucose 6-phosphate. ATP + D-Glucose <=> ADP + D-Glucose 6-phosphate (R00299, EC 2.7.1.2). Catalysed by glucokinase: glk (BSY240_2654).
  D-Glucose 6-phosphate <=> D-Fructose 6-phosphate (R00771, EC 5.3.1.9). Catalysed by glucose-6-phosphate isomerase: BSY240_2357.
  Cellobiose => D-Glucose. Cellobiose + H2O <=> 2 D-Glucose (R00306, EC 3.2.1.21). Catalysed by beta-glucosidase: bglB (BSY240_624); beta-glucosidase: BSY240_3889.
  Cellulose => Cellodextrin. Cellulose + H2O <=> Cellulose + Cellodextrin (R11307, EC 3.2.1.4). Catalysed by endoglucanase: BSY240_3431.
  Cellodextrin => Cellobiose + D-Glucose. Cellodextrin + (n-2) H2O <=> (n-2) D-Glucose + Cellobiose (R02887, EC 3.2.1.21). Catalysed by beta-glucosidase: bglB; beta-glucosidase: BSY240_3889.
  Cellodextrin <=> Cellobiose (R11308, EC 3.2.1.4). Catalysed by endoglucanase: BSY240_3431.
  Maltose => D-Glucose. Maltose + H2O <=> 2 D-Glucose (R00028, EC 3.2.1.20). Catalysed by alpha-glucosidase: BSY240_2097, BSY240_4239.
  Sucrose => D-Glucose + D-Fructose. Sucrose + H2O <=> D-Fructose + D-Glucose (R00801, EC 3.2.1.20, 3.2.1.26). Catalysed by alpha-glucosidase: BSY240_2097, BSY240_4239; beta-fructofuranosidase: BSY240_2308.
  D-Fructose => D-Fructose 6-phosphate. ATP + D-Fructose <=> ADP + D-Fructose 6-phosphate (R00760, EC 2.7.1.4). Catalysed by fructokinase: BSY240_2359.
  Sucrose 6-phosphate => D-Fructose + D-Glucose 6-phosphate. Sucrose 6-phosphate + H2O <=> D-Fructose + D-Glucose 6-phosphate (R03921, EC 3.2.1.26). Catalysed by beta-fructofuranosidase: BSY240_2308.
  UDP-glucose => Cellulose. UDP-glucose + Cellulose <=> UDP + Cellulose (R02889, EC 2.4.1.12). Catalysed by cellulose synthase (UDP-forming): bcsA (BSY240_1581), bcsA (BSY240_3486).
  beta-D-Glucoside => D-Glucose. beta-D-Glucoside + H2O <=> D-Glucose + ROH (R03527, EC 3.2.1.21). Catalysed by beta-glucosidase: bglB; beta-glucosidase: BSY240_3889.

## Modules complete in this genome
  Trehalose biosynthesis, D-glucose-1P => trehalose (M00565)
  Glycogen biosynthesis, glucose-1P => glycogen/starch (M00854)
